Glycine, serine and threonine metabolism in Saccharomyces cerevisiae S288C
Subsystem of The Consensus Genome-Scale Metabolic Model of Yeast (hongzhonglu/digital_cell_course), a genome-scale metabolic model of Saccharomyces cerevisiae S288C. It holds 24 reactions and 20 genes.

1. aspartate kinase, EC 2.7.2.4
   ATP + L-aspartate => 4-phospho-L-aspartate + ADP  (cytoplasm)
   Genes: HOM3
   Evidence: PMID 9315655
   KEGG R00480; MetaNetX MNXR96085

2. aspartate-semialdehyde dehydrogenase, EC 1.2.1.11
   4-phospho-L-aspartate + H+ + NADPH => L-aspartate 4-semialdehyde + NADP(+) + phosphate  (cytoplasm)
   Genes: HOM2
   Evidence: PMID 2570346
   KEGG R02291; MetaNetX MNXR96039

3. homoserine dehydrogenase (NADH), EC 1.1.1.3
   H+ + L-aspartate 4-semialdehyde + NADH => L-homoserine + NAD  (cytoplasm)
   Genes: HOM6
   Evidence: PMID 8500624, 11341914
   KEGG R01775; MetaNetX MNXR100734

4. homoserine kinase, EC 2.7.1.39
   ATP + L-homoserine => ADP + H+ + O-phospho-L-homoserine  (cytoplasm)
   Genes: THR1
   Evidence: PMID 8973190
   KEGG R01771; MetaNetX MNXR100737

5. threonine synthase, EC 4.2.3.1
   H2O + O-phospho-L-homoserine => L-threonine + phosphate  (cytoplasm)
   Genes: THR4
   Evidence: PMID 8082795
   KEGG R01466; MetaNetX MNXR104846

6. L-threonine deaminase, EC 4.3.1.17, 4.3.1.19
   L-threonine => 2-oxobutanoate + ammonium  (cytoplasm)
   Genes: CHA1
   Evidence: PMID 1628804
   KEGG R00996; MetaNetX MNXR104714

7. homoserine dehydrogenase (NADP), EC 1.1.1.3
   H+ + L-aspartate 4-semialdehyde + NADPH => L-homoserine + NADP(+)  (cytoplasm)
   Genes: HOM6
   Evidence: PMID 8500624
   KEGG R01775; MetaNetX MNXR100734

8. L-allo-threonine dehydrogenase, EC 1.1.1.381
   L-allothreonine + NADP(+) <=> H+ + L-2-amino-3-oxobutanoate + NADPH  (cytoplasm)
   Genes: ORA1
   Evidence: PMID 12535615
   KEGG R10851; MetaNetX MNXR96121

9. glycine C-acetyltransferase
   CoA + L-2-amino-3-oxobutanoate => acetyl-CoA + L-glycine  (cytoplasm)
   Evidence: PMID 3086094
   KEGG R00371; MetaNetX MNXR100313

10. glycine hydroxymethyltransferase, EC 2.1.2.1
   L-serine + THF <=> 5,10-methylenetetrahydrofolate + H2O + L-glycine  (cytoplasm)
   Genes: SHM2
   Evidence: PMID 8852837
   KEGG R00945; MetaNetX MNXR100142
   Note: alternative MetaNetX ID MNXR124474 (PR #220)

11. L-2-amino-3-oxobutanoate decarboxylation (spontaneous)
   H+ + L-2-amino-3-oxobutanoate => aminoacetone + CO2  (cytoplasm)
   KEGG R03758; MetaNetX MNXR95851

12. Aminoacetone:oxygen oxidoreductase(deaminating)(flavin-containing)
   aminoacetone + H2O + oxygen => ammonium + hydrogen peroxide + methylglyoxal  (cytoplasm)
   Evidence: PMID 3086094
   KEGG R02529; MetaNetX MNXR95149

13. L-serine dehydrogenase, EC 1.1.1.381
   L-serine + NADP(+) => H+ + L-alpha-formylglycine + NADPH  (cytoplasm)
   Genes: ORA1
   Evidence: PMID 12535615
   KEGG R06126; MetaNetX MNXR101242

14. glycine hydroxymethyltransferase, EC 2.1.2.1
   L-serine + THF <=> 5,10-methylenetetrahydrofolate + H2O + L-glycine  (mitochondrion)
   Genes: SHM1
   Evidence: PMID 22672422, 8852837
   KEGG R00945; MetaNetX MNXR100142
   Note: alternative MetaNetX ID MNXR124474 (PR #220)

15. glycine cleavage system, EC 1.4.4.2, 1.8.1.4, 2.1.2.10
   L-glycine + NAD + THF => 5,10-methylenetetrahydrofolate + ammonium + CO2 + NADH  (mitochondrion)
   Genes: GCV3 and GCV1 and LPD1 and GCV2

16. glycine-cleavage complex (lipoamide), EC 1.2.4.2, 1.4.4.2, 1.8.1.4, 2.1.2.10, 2.3.1.61
   dihydrolipoamide + NAD => H+ + lipoamide + NADH  (mitochondrion)
   Genes: (GCV3 and GCV1 and LPD1 and GCV2) or (KGD2 and LPD1 and KGD1)
   KEGG R01698; MetaNetX MNXR100066

17. phosphoglycerate dehydrogenase, EC 1.1.1.399, 1.1.1.95
   3-phosphonato-D-glycerate(3-) + NAD => 3-phospho-hydroxypyruvate + H+ + NADH  (cytoplasm)
   Genes: SER3 or SER33
   Evidence: PMID 12525494
   KEGG R01513; MetaNetX MNXR102527

18. phosphoserine transaminase, EC 2.6.1.52
   3-phospho-hydroxypyruvate + L-glutamate => 2-oxoglutarate + 3-phospho-serine  (cytoplasm)
   Genes: SER1
   Evidence: PMID 8017107
   KEGG R04173; MetaNetX MNXR103225

19. phosphoglycerate dehydrogenase, EC 1.1.1.95
   NAD + 2-hydroxyglutarate <=> 2-oxoglutarate + H+ + NADH  (cytoplasm)
   Genes: SER33 or SER3
   KEGG R08198; MetaNetX MNXR111769
   Note: metabolites observed in metabolomics data (PR #156)

20. phosphoserine phosphatase (L-serine), EC 3.1.3.3
   3-phospho-serine + H2O => L-serine + phosphate  (cytoplasm)
   Genes: SER2
   Evidence: PMID 1326413
   KEGG R00582; MetaNetX MNXR103260

21. L-serine deaminase, EC 4.3.1.17, 4.3.1.19
   L-serine => ammonium + pyruvate  (cytoplasm)
   Genes: CHA1
   Evidence: PMID 2194168
   KEGG R00220; MetaNetX MNXR104339

22. acid phosphatase / phosphotransferase, EC 3.1.3.-
   H2O + O-phospho-L-threonine => L-threonine + phosphate  (cytoplasm)
   MetaNetX MNXR103332
   Note: added after the Biolog update (PR #149); rhea:30579;O-phospho-L-threonine_P Source

23. D-O-Phosphoserine phosphohydrolase, EC 3.1.3.3
   H2O + O-phosphonatooxy-D-serine(2-) <=> phosphate + D-Serine  (cytoplasm)
   KEGG R02853; MetaNetX MNXR103265
   Note: added after the Biolog update (PR #149); rhea:24873;O-phosphonatooxy-D-serine(2-)_P Source

24. D-serine ammonia-lyase, EC 4.3.1.18
   D-Serine => ammonium + pyruvate  (cytoplasm)
   Genes: DSD1
   KEGG R00221; MetaNetX MNXR104338
   Note: added after new annotation (PR #142) | rxnDirection curated (PR #227)